One subsystem of scoGEM, a genome-scale metabolic model of Streptomyces coelicolor A3(2): 33 reactions and 64 genes.
The model file names no subsystems; reactions are grouped by the subsystem or pathway that their identifiers have in BiGG, VMH, KEGG or MetaCyc, so a group may be only a fragment of its pathway.

reaction | equation | compartment | EC | gene rule | PMID
6-phospho-beta-glucosidase | H2O + Salicin 6-phosphate => 2-(Hydroxymethyl)phenol + D-Glucose 6-phosphate | cytoplasm | 3.2.1.86 | SC6D10.04 or SC5A7.20 | -
6-phospho-beta-glucosidase | H2O + Salicin 6-phosphate <=> 2-(Hydroxymethyl)phenol + beta-D-glucose-6-phosphate | cytoplasm | 3.2.1.86 | SC6D10.04 or SC5A7.20 | -
glucose-6-phosphate isomerase | D-Glucose 6-phosphate <=> D-Fructose 6-phosphate | cytoplasm | 5.3.1.9 | pgi or pgi | -
phosphofructokinase | ATP + D-Fructose 6-phosphate => ADP + D-Fructose 1,6-bisphosphate + H+ | cytoplasm | 2.7.1.11 | SCO5426 or SCO2119 or SCO1214 | -
fructose-bisphosphate aldolase | D-Fructose 1,6-bisphosphate <=> Dihydroxyacetone phosphate + Glyceraldehyde 3-phosphate | cytoplasm | 4.1.2.13 | SCO3649 or agaY | -
beta-D-fructose-1,6-bisphosphate D-glyceraldehyde-3-phosphate-lyase (glycerone-phosphate-forming) | beta-D-Fructose 1,6-bisphosphate <=> Dihydroxyacetone phosphate + Glyceraldehyde 3-phosphate | cytoplasm | 4.1.2.13 | SCO3649 or agaY | -
triose-phosphate isomerase | Dihydroxyacetone phosphate <=> Glyceraldehyde 3-phosphate | cytoplasm | 5.3.1.1 | SCF55.02c or tpiA | -
glyceraldehyde-3-phosphate dehydrogenase | Glyceraldehyde 3-phosphate + NAD+ + Phosphate <=> 3-Phospho-D-glyceroyl phosphate + H+ + NADH | cytoplasm | 1.2.1.12 | SCO1947 or SCO7040 or SCO7511 | -
phosphoglycerate kinase | 3-Phospho-D-glycerate + ATP <=> 3-Phospho-D-glyceroyl phosphate + ADP | cytoplasm | 2.7.2.3 | pgk | -
fructose-bisphosphatase | D-Fructose 1,6-bisphosphate + H2O => D-Fructose 6-phosphate + Phosphate | cytoplasm | 3.1.3.11 | glpX | -
acetate-CoA ligase (ADP-forming) | Acetate + ATP + CoA <=> Acetyl-CoA + ADP + Phosphate | cytoplasm | 6.2.1.13 | SCO5842 or SCO6582 | -
acetyl-CoA:enzyme N6-(dihydrolipoyl)lysine S-acetyltransferase | Enzyme N6-(dihydrolipoyl)lysine + Acetyl-CoA + H+ <=> S-Acetyldihydrolipoamide + CoA | cytoplasm | 2.3.1.12 | SCO3815 or SCO3829 | -
pyruvate:ferredoxin oxidoreductase;pyruvate ferredoxin oxidoreductase;pyruvate-ferredoxin oxidoreductase;pyruvate synthase | CoA + 2 Oxidized ferredoxin + Pyruvate <=> Acetyl-CoA + CO2 + 2 Reduced ferredoxin + H+ | cytoplasm | 1.2.7.1 | SCD20.12c or SCD20.13c or SCAH10.34c or SCAH10.35c | -
alcohol dehydrogenase (ethanol, NADP) | Ethanol + NADP+ <=> Acetaldehyde + H+ + NADPH | cytoplasm | 1.1.1.71 | 2SCK31.05 or SCD95A.04 | -
enzyme N6-(dihydrolipoyl)lysine:NAD+ oxidoreductase | Enzyme N6-(dihydrolipoyl)lysine + NAD+ <=> Enzyme N6-(lipoyl)lysine + NADH | cytoplasm | 1.8.1.4 | SCM1.17c or SCO2180 or SCK13.11 | -
enolase | D-Glycerate 2-phosphate <=> H2O + Phosphoenolpyruvate | cytoplasm | 4.2.1.11 | eno or eno | -
ITP:oxaloacetate carboxy-lyase (adding ITP; phosphoenolpyruvate-forming) | ITP + Oxaloacetate <=> CO2 + IDP + Phosphoenolpyruvate | cytoplasm | 4.1.1.32 | 2SCK36.02 | -
phosphoenolpyruvate carboxykinase (GTP) | GTP + Oxaloacetate <=> CO2 + GDP + Phosphoenolpyruvate | cytoplasm | 4.1.1.32 | 2SCK36.02 | -
pyruvate kinase | ADP + H+ + Phosphoenolpyruvate <=> ATP + Pyruvate | cytoplasm | 2.7.1.40 | SCO2014 or SCO5423 | -
pyruvate dehydrogenase | CoA + NAD+ + Pyruvate => Acetyl-CoA + CO2 + NADH | cytoplasm | 2.3.1.12 | 2SCG18.16c and 2SCG18.17c and (SCO2183 or aceE or aceE) and (SCM1.17c or SCK13.11 or SCO2180) and (SCO1268 or SC4B10.24c or SCO2181) and (SCO3815 or SCO3829) | -
Pyruvate,water dikinase | ATP + H2O + Pyruvate => AMP + 2 H+ + Phosphoenolpyruvate + Phosphate | cytoplasm | 2.7.9.2 | SCJ12.20 | -
Aldose 1-epimerase | beta-D-glucose <=> D-Glucose | cytoplasm | 5.1.3.3 | SC4A7.21 or SC4A7.35 | -
glucokinase (D-glucose:ATP) | ATP + D-Glucose => ADP + D-Glucose 6-phosphate + H+ | cytoplasm | 2.7.1.2 | SCO2126 or SCAH10.25 or SCG22.23c or (SCO4145 and SCO5059) or SCO0063 or SCD95A.18c or SCO6110 | -
Dihydrolipoamide dehydrogenase | Dihydrolipoylprotein + NAD+ => H+ + Lipoylprotein + NADH | cytoplasm | 1.8.1.4 | SCM1.17c or SCO2180 or SCK13.11 | -
glucokinase-bglc | ATP + beta-D-glucose => ADP + beta-D-glucose-6-phosphate + H+ | cytoplasm | 2.7.1.2 | SCO0063 or SCG22.23c or SCO2126 or SCD95A.18c or SCO6110 or SCAH10.25 | -
alpha-D-Glucose 6-phosphate ketol-isomerase | alpha-D-Glucose 6-phosphate <=> beta-D-Fructose 6-phosphate | cytoplasm | 5.3.1.9 | pgi or pgi | -
phosphoglycerate mutase | D-Glycerate 2-phosphate <=> 3-Phospho-D-glycerate | cytoplasm | 5.4.2.11, 5.4.2.12 | SCO2576 or gpmA or SC1A2.27c. | -
1,4-alpha-glucan branching enzyme (glycogen -> bglycogen) | Glycogen => branching glycogen | cytoplasm | 2.4.1.18 | SCO5440 or glgBII or SCO0765 or SCO0554 or SCO7637 | -
glycogen phosphorylase | branching glycogen + Phosphate => D-Glucose 1-phosphate | cytoplasm | 2.4.1.1 | SCO5444 | -
glucose-1-phosphate adenylyltransferase | ATP + D-Glucose 1-phosphate + H+ <=> ADPglucose + Diphosphate | cytoplasm | 2.7.7.27 | glgC | -
glycogen synthase (ADPGlc) | ADPglucose => ADP + Glycogen + H+ | cytoplasm | 2.4.1.21 | SCO0962 | -
glycogen phosphorylase | Glycogen + Phosphate => D-Glucose 1-phosphate | cytoplasm | 2.4.1.1 | SCO5444 | -
glycogen debranching enzyme (bglycogen -> glycogen) | branching glycogen => Glycogen | cytoplasm | 2.4.1.18 | glgX or SCO5456 or SCO6082 | -

Genes: SC6D10.04, SC5A7.20, SCO3815, SCO3829, SCO5842, SCO6582, 2SCK31.05, SCD95A.04, SCM1.17c, SCO2180, SCK13.11, eno, SCO3649, agaY, glpX, SC4A7.21, SC4A7.35, SCO1947, SCO7040, SCO7511, SCO5440, glgBII, SCO0765, SCO0554, SCO7637, SCO5444, SCO0962, glgX, SCO5456, SCO6082, glgC, SCO0063, SCG22.23c, SCO2126, SCD95A.18c, SCO6110, SCAH10.25, SCO4145, SCO5059, 2SCK36.02, 2SCG18.16c, 2SCG18.17c, SCO2183, aceE, SCO1268, SC4B10.24c, SCO2181, SCO5426, SCO2119, SCO1214, pgi, pgk, SCO2576, gpmA, SC1A2.27c., SCJ12.20, SCO2014, SCO5423, SCD20.12c, SCD20.13c, SCAH10.34c, SCAH10.35c, SCF55.02c, tpiA

Subsystem: Glycolysis / Gluconeogenesis